Cardiolipin Biosynthesis CL(10:0/16:1(11Z)/22:1(9Z)/22:1(11Z)) (SMP0004664, PW005462)

Organism: Saccharomyces cerevisiae
Category: Metabolite Pathway / Metabolic

Description
The biosynthesis of cardiolipin (CL) begins in the endoplasmic reticulum. Glycerone phosphate interacts with an NADPH resulting in the release of NADP and glycerol 3-phosphate. Glycerol 3-phosphate reacts with glycerol-3-phosphate O-acyltransferase resulting in the release of 1-acyl-sn-glycerol 3-phosphate (lysophosphatidic acid or LysoPA). The resulting compound reacts with an acyl-CoA via lysophosphatidate acyltransferase, resulting in the release of a phosphatidic acid (PA or 1,2-diacyl-sn-glycerol 3-phosphate). Phosphatidic acid is transported to the mitochondrial outer membrane. Once in, it gets transported into the mitochondrial inner membrane. The phosphatidic acid reacts with cytidine triphosphate through a phosphatidate cytidyltransferase resulting in the release of a CDP-diacylglycerol (CDP-DG). The resulting compound reacts with a glycerol 3-phosphate through a CDP-diacylglycerol-glycerol-3-phosphate 3-phosphatidyltransferase resulting in the release of cytidine monophosphate and phosphatidylglycerophosphate (PGP). PGP reacts with phosphatidylglycerophosphatase GEP4 resulting in the release of phosphatidylglycerol (PG). PG reacts with a CDP-DG through a cardiolipin synthase resulting in the release of CL and cytidine monophosphate. Cardiolipin remodelling begins with the removal of an acyl chain to form 1-monolysocardiolipin (1-MLCL) via the lipase Cld1p. This is followed by the enzyme Taz1p transferring an acyl chain from a phospholipid (e.g. phosphatidylcholine) to reform cardiolipin.

Reactions
1. Hydrogen Ion + Glycerone phosphate + NADPH => NADP + Glycerol 3-phosphate
2. (2E)-Hexadecenoyl-CoA + Glycerol 3-phosphate => Coenzyme A + 1-palmitoylglycerol 3-phosphate; catalyst: Glycerol-3-phosphate O-acyltransferase (GPT2, SCT1)
3. Palmityl-CoA + 1-palmitoylglycerol 3-phosphate => Coenzyme A + PA(10:0/16:1(11Z)); catalyst: oleoyl-CoA: lysophosphatidate acyltransferase (LOA1, ALE1, TGL4, SLC1, TGL5)
4. Transport: PA(10:0/16:1(11Z)) [Endoplasmic Reticulum] => PA(10:0/16:1(11Z)) [Mitochondrial Outer Membrane]; transporter: ERMES COMPLEX (MMM1, MDM12, MDM10, MDM34)
5. Transport: PA(10:0/16:1(11Z)) [Mitochondrial Outer Membrane] => PA(10:0/16:1(11Z)) [Inner Membrane]; transporter: Ups1/Mdm35p heterodimer (UPS1, MDM35)
6. PA(10:0/16:1(11Z)) + Cytidine triphosphate + Hydrogen Ion => Pyrophosphate + CDP-DG(10:0/16:1(11Z)); catalyst: Phosphatidate cytidylyltransferase (CDS1, TAM41); EC 2.7.7.41
7. CDP-DG(10:0/16:1(11Z)) + Glycerol 3-phosphate => Cytidine monophosphate + PGP(16:0/16:0) + Hydrogen Ion; catalyst: CDP-diacylglycerol--glycerol-3-phosphate 3-phosphatidyltransferase (PGS1); EC 2.7.8.5
8. Water + PGP(16:0/16:0) => PG(16:0/16:0) + Phosphate; catalyst: Phosphatidylglycerophosphatase GEP4, mitochondrial (GEP4); EC 3.1.3.27
9. PG(16:0/16:0) + CDP-DG(16:0/16:0) => Cytidine monophosphate + Hydrogen Ion + CL(10:0/16:1(11Z)/22:1(9Z)/22:1(11Z)); catalyst: Cardiolipin synthase (CMP-forming) (CRD1); EC 2.7.8.41
10. CL(10:0/16:1(11Z)/22:1(9Z)/22:1(11Z)) => CL(10:0/16:1(11Z)/22:1(9Z)/22:1(11Z)) (the change is not specified)
11. CL(10:0/16:1(11Z)/22:1(9Z)/22:1(11Z)) => 1-MLCL(0:0/16:0/16:0/16:0); catalyst: lipase Cldp1 (CENPK1137D_3078)
12. 1-MLCL(0:0/16:0/16:0/16:0) => 2-MLCL(16:0/16:0/16:0/0:0)
13. 2-MLCL(16:0/16:0/16:0/0:0) => 2-MLCL(16:0/16:0/16:0/0:0) (the change is not specified)
14. 2-MLCL(16:0/16:0/16:0/0:0) => CL(10:0/16:1(11Z)/22:1(9Z)/22:1(11Z)); catalyst: transacylase Taz1p (CENPK1137D_1833)

Proteins
Glycerol-3-phosphate O-acyltransferase 2 (GPT2, P36148); Glycerol-3-phosphate O-acyltransferase 1 (SCT1, P32784); acyl-CoA:lyso-phospholipid acyltransferase (ALE1, Q08548); Probable 1-acyl-sn-glycerol-3-phosphate acyltransferase (SLC1, P33333); Lipase 4 (TGL4, P36165); Lysophosphatidic acid:oleoyl-CoA acyltransferase 1 (LOA1, Q06508); Lipase 5 (TGL5, Q12043); CDP-diacylglycerol--glycerol-3-phosphate 3-phosphatidyltransferase (PGS1, P25578); Phosphatidate cytidylyltransferase, mitochondrial (TAM41, P53230); Phosphatidylglycerophosphatase GEP4, mitochondrial (GEP4, P38812); Protein UPS1, mitochondrial (UPS1, Q05776); Mitochondrial distribution and morphology protein 34 (MDM34, P53083); Phosphatidate cytidylyltransferase (CDS1, P38221); Mitochondrial distribution and morphology protein 35 (MDM35, O60200); Maintenance of mitochondrial morphology protein 1 (MMM1, P41800); Mitochondrial distribution and morphology protein 10 (MDM10, P18409); Mitochondrial distribution and morphology protein 12 (MDM12, Q92328); Cardiolipin synthase (CMP-forming) (CRD1, Q07560); lipase Cldp1 (CENPK1137D_3078, N1P9W4); transacylase Taz1p (CENPK1137D_1833, N1NWI7)

Metabolites
(2E)-Hexadecenoyl-CoA; 1-MLCL(0:0/16:0/16:0/16:0); 1-palmitoylglycerol 3-phosphate; 2-MLCL(16:0/16:0/16:0/0:0); CDP-DG(10:0/16:1(11Z)); CDP-DG(16:0/16:0); CL(10:0/16:1(11Z)/22:1(9Z)/22:1(11Z)); Coenzyme A; Cytidine monophosphate; Cytidine triphosphate; Glycerol 3-phosphate; Glycerone phosphate; Hydrogen Ion; NADP; NADPH; PA(10:0/16:1(11Z)); PG(16:0/16:0); PGP(16:0/16:0); Palmityl-CoA; Phosphate; Pyrophosphate; Water

References
PMID 8196651, PMID 7961476, PMID 15210723, PMID 7476212, PMID 8789261, PMID 9169874, PMID 11544256, PMID 8196765, PMID 24374639, PMID 7608137, PMID 1332308, PMID 8972579, PMID 8